One subsystem of output_pathwaytools_UTI89 (PaulineGHG/aucomana), a genome-scale metabolic model of an organism or community that the file does not name: 3 reactions and 2 genes.

reaction | equation | compartment | EC | gene rule | PMID
RXN-19338 | a [reduced flavoprotein] + 2 [corrinoid adenosyltranferase]-cob(II)inamide -> an [oxidized flavoprotein] + 2 H+ + 2 [corrinoid adenosyltranferase]-cob(I)inamide | cytosol | - | - | -
ethanolamine utilization cobalamin adenosyltransferase | 2 ATP + 2 [corrinoid adenosyltranferase]-cob(I)inamide -> 2 adenosylcobinamide + 2 triphosphate + 2 a | cytosol | - | (UTI89_C1538) or (UTI89_C2783) | -
ethanolamine utilization cobalamin adenosyltransferase | cob(II)inamide + a -> [corrinoid adenosyltranferase]-cob(II)inamide | cytosol | - | (UTI89_C1538) or (UTI89_C2783) | -

Subsystem: adenosylcobinamide-GDP salvage from cobinamide I